Pathway: One carbon pool by folate - Bacillus thuringiensis HD-789
KEGG pathway btn00670
Organism: Bacillus thuringiensis HD-789 (Prokaryotes > Bacteria > Bacilli > Bacillus)
The steps and any description are KEGG's general ones. This genome's genes are matched to them by orthology.
Class: Metabolism > Metabolism of cofactors and vitamins

C1-unit interconversion, prokaryotes (module M00140, complete in this genome):
1) Tetrahydrofolate <=> 5,10-Methylenetetrahydrofolate. 5,10-Methylenetetrahydrofolate + Glycine + H2O <=> Tetrahydrofolate + L-Serine (R00945, EC 2.1.2.1). Catalysed by glycine hydroxymethyltransferase: glyA (BTF1_24960).
2) 5,10-Methylenetetrahydrofolate <=> 5,10-Methenyltetrahydrofolate. 5,10-Methylenetetrahydrofolate + NADP+ <=> 5,10-Methenyltetrahydrofolate + NADPH (R01220, EC 1.5.1.5). Catalysed by methylenetetrahydrofolate dehydrogenase (NADP+) / methenyltetrahydrofolate cyclohydrolase: BTF1_19305.
3) 5,10-Methenyltetrahydrofolate <=> 10-Formyltetrahydrofolate. 5,10-Methenyltetrahydrofolate + H2O <=> 10-Formyltetrahydrofolate + H+ (R01655, EC 3.5.4.9). Catalysed by methylenetetrahydrofolate dehydrogenase (NADP+) / methenyltetrahydrofolate cyclohydrolase: BTF1_19305.
4) 10-Formyltetrahydrofolate <=> Tetrahydrofolate. Tetrahydrofolate + Formate + ATP <=> ADP + Orthophosphate + 10-Formyltetrahydrofolate (R00943, EC 6.3.4.3). Catalysed by formate--tetrahydrofolate ligase: BTF1_08000.

Further reactions:
* 5-Methyltetrahydrofolate <=> Tetrahydrofolate. 5-Methyltetrahydrofolate + L-Homocysteine <=> Tetrahydrofolate + L-Methionine (R00946, EC 2.1.1.13). Catalysed by 5-methyltetrahydrofolate--homocysteine methyltransferase: BTF1_19640; methionine synthase / methylenetetrahydrofolate reductase (NADH): BTF1_19645.
* Tetrahydrofolate <=> 5,10-Methylenetetrahydrofolate. [Protein]-S8-aminomethyldihydrolipoyllysine + Tetrahydrofolate <=> Dihydrolipoylprotein + 5,10-Methylenetetrahydrofolate + Ammonia (R04125, EC 2.1.2.10). Catalysed by glycine cleavage system T protein (aminomethyltransferase): gcvT (BTF1_19510).
* 5,10-Methylenetetrahydrofolate <=> Dihydrofolate. dUMP + 5,10-Methylenetetrahydrofolate <=> Dihydrofolate + dTMP (R02101, EC 2.1.1.45). Catalysed by thymidylate synthase: BTF1_31292, thyA (BTF1_08465).
* Dihydrofolate <=> Tetrahydrofolate. Tetrahydrofolate + NAD+ <=> Dihydrofolate + NADH + H+ (R00936, EC 1.5.1.3). Catalysed by dihydrofolate reductase: BTF1_31297, BTF1_08470.
* Dihydrofolate <=> Tetrahydrofolate. Tetrahydrofolate + NADP+ <=> Dihydrofolate + NADPH + H+ (R00939, EC 1.5.1.3). Catalysed by dihydrofolate reductase: BTF1_31297, BTF1_08470.
* 5,10-Methylenetetrahydrofolate => 5-Methyltetrahydrofolate. 5-Methyltetrahydrofolate + NAD+ <=> 5,10-Methylenetetrahydrofolate + NADH + H+ (R07168, EC 1.5.1.54). Catalysed by methionine synthase / methylenetetrahydrofolate reductase (NADH): BTF1_19645.
* 5,10-Methenyltetrahydrofolate => Folinic acid. Folinic acid <=> 5,10-Methenyltetrahydrofolate + H2O (R02300, EC 2.1.2.10). Catalysed by glycine cleavage system T protein (aminomethyltransferase): gcvT.
* Folinic acid => 5,10-Methenyltetrahydrofolate. ATP + Folinic acid + H+ <=> ADP + Orthophosphate + 5,10-Methenyltetrahydrofolate (R02301, EC 6.3.3.2). Catalysed by 5-formyltetrahydrofolate cyclo-ligase: BTF1_19700.
* 5,10-Methenyltetrahydrofolate => Tetrahydrofolate. 5'-Phosphoribosylglycinamide + 5,10-Methenyltetrahydrofolate + H2O <=> 5'-Phosphoribosyl-N-formylglycinamide + Tetrahydrofolate (R04326, EC 2.1.2.2). Catalysed by phosphoribosylglycinamide formyltransferase 1: purN (BTF1_27545).
* 10-Formyltetrahydrofolate => Tetrahydrofolate. L-Methionyl-tRNA + 10-Formyltetrahydrofolate <=> Tetrahydrofolate + N-Formylmethionyl-tRNA (R03940, EC 2.1.2.9). Catalysed by methionyl-tRNA formyltransferase: fmt (BTF1_17625).
* 10-Formyltetrahydrofolate <=> Tetrahydrofolate. 10-Formyltetrahydrofolate + 5'-Phosphoribosylglycinamide <=> Tetrahydrofolate + 5'-Phosphoribosyl-N-formylglycinamide (R04325, EC 2.1.2.2). Catalysed by phosphoribosylglycinamide formyltransferase 1: purN.
* 10-Formyltetrahydrofolate <=> Tetrahydrofolate. 10-Formyltetrahydrofolate + 1-(5'-Phosphoribosyl)-5-amino-4-imidazolecarboxamide <=> Tetrahydrofolate + 1-(5'-Phosphoribosyl)-5-formamido-4-imidazolecarboxamide (R04560, EC 2.1.2.3). Catalysed by phosphoribosylaminoimidazolecarboxamide formyltransferase / IMP cyclohydrolase: purH (BTF1_27550).
* Folate => Tetrahydrofolate. Tetrahydrofolate + 2 NAD+ <=> Folate + 2 NADH + 2 H+ (R00937, EC 1.5.1.3). Catalysed by dihydrofolate reductase: BTF1_31297, BTF1_08470.
* Folate => Tetrahydrofolate. Tetrahydrofolate + 2 NADP+ <=> Folate + 2 NADPH + 2 H+ (R00940, EC 1.5.1.3). Catalysed by dihydrofolate reductase: BTF1_31297, BTF1_08470.
* Folate <=> Dihydrofolate. Dihydrofolate + NAD+ <=> Folate + NADH + H+ (R02235, EC 1.5.1.3). Catalysed by dihydrofolate reductase: BTF1_31297, BTF1_08470.
* Folate <=> Dihydrofolate. Dihydrofolate + NADP+ <=> Folate + NADPH + H+ (R02236, EC 1.5.1.3). Catalysed by dihydrofolate reductase: BTF1_31297, BTF1_08470.

Modules complete in this genome:
* Tetrahydrofolate biosynthesis, GTP => THF (M00126)
* C1-unit interconversion, prokaryotes (M00140)
* Glycine cleavage system (M00621)
